Plant polysaccharide degradation in Bifidobacterium catenulatum DSM 16992
Subsystem of AGORA 1.03 Bifidobacterium catenulatum DSM 16992, a genome-scale metabolic model of Bifidobacterium catenulatum DSM 16992. It holds 7 reactions and 9 genes.

1. arabinotriose arabinosidase (ARABASE3e)
   Arabinotriose + 2 H2O -> 3 L-arabinose  (extracellular space)
   Genes: 566552.4.peg.1513 or 566552.4.peg.287 or 566552.4.peg.943

2. Alpha-galactosidase (EC 3.2.1.22) (MANA4)
   H2O + mannotriose (beta-1,4) <-> D-Galactose + Melibiose  (cytosol)
   Genes: 566552.4.peg.1541 or 566552.4.peg.197 or 566552.4.peg.975

3. a-galactosidase (stachyose) (STYSGH)
   H2O + Stachyose <-> D-Galactose + Raffinose  (cytosol)
   Genes: 566552.4.peg.1541 or 566552.4.peg.197 or 566552.4.peg.975

4. Raffinose galactohydrolase (RAFGH), EC 3.2.1, 3.2.1.22
   H2O + Raffinose -> D-Galactose + Sucrose  (cytosol)
   Genes: 566552.4.peg.1541 or 566552.4.peg.197 or 566552.4.peg.975

5. sucrose hydrolyzing enzyme (SUCR), EC 2.4.1.10, 2.4.1.4, 2.4.1.9
   H2O + Sucrose -> D-Fructose + D-glucose  (cytosol)
   Genes: 566552.4.peg.136

6. raffinose hydrolyzing enzyme (RAFH), EC 3.2.1.26
   H2O + Raffinose -> D-Fructose + Melibiose  (cytosol)
   Genes: 566552.4.peg.1278 and 566552.4.peg.342

7. a-galactosidase (melibiose) (GALS3), EC 3.2.1.22
   H2O + Melibiose -> D-Galactose + D-glucose  (cytosol)
   Genes: 566552.4.peg.1541 or 566552.4.peg.197 or 566552.4.peg.975